One subsystem of AGORA2 Bacillus thuringiensis serovar pulsiensis BGSC 4CC1, a genome-scale metabolic model of Bacillus thuringiensis serovar pulsiensis BGSC 4CC1, version 2.01: 5 reactions and 14 genes.

reaction | equation | compartment | EC | gene rule | PMID
UTP-Glucose-1-Phosphate Uridylyltransferase | D-Glucose 1-phosphate + H+ + UTP ⇌ Diphosphate + UDPglucose | cytosol | 2.7.7.9 | BTHUR0012_RS24275 or BTHUR0012_RS25755 | -
UDPglucose 4-Epimerase | UDPglucose ⇌ UDP-D-galactose(2-) | cytosol | 5.1.3.2 | BTHUR0012_RS25815 or BTHUR0012_RS05760 or BTHUR0012_RS01445 or BTHUR0012_RS30290 or BTHUR0012_RS26815 | -
Galactose-1-Phosphate Uridylyltransferase | D-galactopyranose 1-phosphate + H+ + UTP ⇌ Diphosphate + UDP-D-galactose(2-) | cytosol | 2.7.7.10, 2.7.7.64 | BTHUR0012_RS28940 or BTHUR0012_RS01100 | -
b-galactosidase | H2O + Lactose → D-Galactose + D-glucose | cytosol | 3.2.1.23 | BTHUR0012_RS27190 or BTHUR0012_RS28905 or BTHUR0012_RS01450 or BTHUR0012_RS12590 | -
Galactokinase | ATP + D-Galactose → ADP + D-galactopyranose 1-phosphate + H+ | cytosol | 2.7.1.6 | BTHUR0012_RS28935 | -

Subsystem: Galactose metabolism